A KEGG organism pathway
Organism: Pseudobacillus badius (Prokaryotes > Bacteria > Bacilli > Pseudobacillus) (part 1 of 3)
Projected from a reference pathway through KEGG orthologs, so not all of it need apply to this organism.

Reaction sequence 1:
(1) Pyruvate <=> (S)-2-Acetolactate. (S)-2-Acetolactate + CO2 <=> 2 Pyruvate (R00226, EC 2.2.1.6). Catalysed by acetolactate synthase I/II/III large subunit: K7T73_01590, ilvB (K7T73_03705), K7T73_15850, K7T73_17620, K7T73_19585; acetolactate synthase I/III small subunit: ilvN (K7T73_03710).
(2) (S)-2-Acetolactate <=> 3-Hydroxy-3-methyl-2-oxobutanoic acid (R05071, EC 1.1.1.86). Catalysed by ketol-acid reductoisomerase: ilvC (K7T73_03715).
(3) 3-Hydroxy-3-methyl-2-oxobutanoic acid <=> (R)-2,3-Dihydroxy-3-methylbutanoate. (R)-2,3-Dihydroxy-3-methylbutanoate + NADP+ <=> 3-Hydroxy-3-methyl-2-oxobutanoic acid + NADPH + H+ (R04440, EC 1.1.1.86). Catalysed by ketol-acid reductoisomerase: ilvC.
  Alternative to steps 2-3: (S)-2-Acetolactate => (R)-2,3-Dihydroxy-3-methylbutanoate. (R)-2,3-Dihydroxy-3-methylbutanoate + NADP+ <=> (S)-2-Acetolactate + NADPH + H+ (R04439, EC 1.1.1.86). Catalysed by ketol-acid reductoisomerase: ilvC.
(4) (R)-2,3-Dihydroxy-3-methylbutanoate <=> 3-Methyl-2-oxobutanoic acid. (R)-2,3-Dihydroxy-3-methylbutanoate <=> 3-Methyl-2-oxobutanoic acid + H2O (R04441, EC 4.2.1.9). Catalysed by dihydroxy-acid dehydratase: ilvD (K7T73_03700).
(5) 3-Methyl-2-oxobutanoic acid <=> L-Valine. L-Valine + 2-Oxoglutarate <=> 3-Methyl-2-oxobutanoic acid + L-Glutamate (R01214, EC 2.6.1.42). Catalysed by branched-chain amino acid aminotransferase: K7T73_08410.
(6) New starting compound: 2-Oxobutanoate <=> (S)-2-Aceto-2-hydroxybutanoate. Pyruvate + 2-Oxobutanoate <=> (S)-2-Aceto-2-hydroxybutanoate + CO2 (R08648, EC 2.2.1.6). Catalysed by acetolactate synthase I/II/III large subunit: K7T73_01590, ilvB, K7T73_15850, K7T73_17620, K7T73_19585; acetolactate synthase I/III small subunit: ilvN.
(7) (S)-2-Aceto-2-hydroxybutanoate <=> (R)-3-Hydroxy-3-methyl-2-oxopentanoate (R05069, EC 1.1.1.86). Catalysed by ketol-acid reductoisomerase: ilvC.
(8) (R)-3-Hydroxy-3-methyl-2-oxopentanoate <=> (R)-2,3-Dihydroxy-3-methylpentanoate. (R)-2,3-Dihydroxy-3-methylpentanoate + NADP+ <=> (R)-3-Hydroxy-3-methyl-2-oxopentanoate + NADPH + H+ (R05068, EC 1.1.1.86). Catalysed by ketol-acid reductoisomerase: ilvC.
(9) (R)-2,3-Dihydroxy-3-methylpentanoate <=> (S)-3-Methyl-2-oxopentanoic acid. (R)-2,3-Dihydroxy-3-methylpentanoate <=> (S)-3-Methyl-2-oxopentanoic acid + H2O (R05070, EC 4.2.1.9). Catalysed by dihydroxy-acid dehydratase: ilvD.
(10) (S)-3-Methyl-2-oxopentanoic acid <=> L-Isoleucine. L-Isoleucine + 2-Oxoglutarate <=> (S)-3-Methyl-2-oxopentanoic acid + L-Glutamate (R02199, EC 2.6.1.42). Catalysed by branched-chain amino acid aminotransferase: K7T73_08410.

Reaction sequence 2:
(1) 5-Phospho-alpha-D-ribose 1-diphosphate <=> 1-(5-Phospho-D-ribosyl)-ATP. 1-(5-Phospho-D-ribosyl)-ATP + Diphosphate <=> ATP + 5-Phospho-alpha-D-ribose 1-diphosphate (R01071, EC 2.4.2.17). Catalysed by ATP phosphoribosyltransferase: hisG (K7T73_17175); ATP phosphoribosyltransferase regulatory subunit: K7T73_17180.
(2) 1-(5-Phospho-D-ribosyl)-ATP <=> Phosphoribosyl-AMP. 1-(5-Phospho-D-ribosyl)-ATP + H2O <=> Phosphoribosyl-AMP + Diphosphate (R04035, EC 3.6.1.31). Catalysed by phosphoribosyl-AMP cyclohydrolase / phosphoribosyl-ATP pyrophosphohydrolase: hisIE (K7T73_17145).
(3) Phosphoribosyl-AMP <=> 5-(5-Phospho-D-ribosylaminoformimino)-1-(5-phosphoribosyl)-imidazole-4-carboxamide. Phosphoribosyl-AMP + H2O <=> 5-(5-Phospho-D-ribosylaminoformimino)-1-(5-phosphoribosyl)-imidazole-4-carboxamide (R04037, EC 3.5.4.19). Catalysed by phosphoribosyl-AMP cyclohydrolase / phosphoribosyl-ATP pyrophosphohydrolase: hisIE.
(4) 5-(5-Phospho-D-ribosylaminoformimino)-1-(5-phosphoribosyl)-imidazole-4-carboxamide <=> N-(5'-Phospho-D-1'-ribulosylformimino)-5-amino-1-(5''-phospho-D-ribosyl)-4-imidazolecarboxamide (R04640, EC 5.3.1.16). Catalysed by phosphoribosylformimino-5-aminoimidazole carboxamide ribotide isomerase: hisA (K7T73_17155).
(5) N-(5'-Phospho-D-1'-ribulosylformimino)-5-amino-1-(5''-phospho-D-ribosyl)-4-imidazolecarboxamide <=> D-erythro-1-(Imidazol-4-yl)glycerol 3-phosphate. N-(5'-Phospho-D-1'-ribulosylformimino)-5-amino-1-(5''-phospho-D-ribosyl)-4-imidazolecarboxamide + L-Glutamine <=> D-erythro-1-(Imidazol-4-yl)glycerol 3-phosphate + 1-(5'-Phosphoribosyl)-5-amino-4-imidazolecarboxamide + L-Glutamate (R04558, EC 4.3.2.10). Catalysed by imidazole glycerol-phosphate synthase subunit HisF: hisF (K7T73_17150); imidazole glycerol-phosphate synthase subunit HisH: hisH (K7T73_17160).
(6) D-erythro-1-(Imidazol-4-yl)glycerol 3-phosphate <=> 3-(Imidazol-4-yl)-2-oxopropyl phosphate. D-erythro-1-(Imidazol-4-yl)glycerol 3-phosphate <=> 3-(Imidazol-4-yl)-2-oxopropyl phosphate + H2O (R03457, EC 4.2.1.19). Catalysed by imidazoleglycerol-phosphate dehydratase: hisB (K7T73_17165).
(7) 3-(Imidazol-4-yl)-2-oxopropyl phosphate <=> L-Histidinol phosphate. L-Histidinol phosphate + 2-Oxoglutarate <=> 3-(Imidazol-4-yl)-2-oxopropyl phosphate + L-Glutamate (R03243, EC 2.6.1.9). Catalysed by histidinol-phosphate aminotransferase: hisC (K7T73_11575).
(8) L-Histidinol phosphate <=> L-Histidinol. L-Histidinol phosphate + H2O <=> L-Histidinol + Orthophosphate (R03013, EC 3.1.3.15). Catalysed by histidinol-phosphatase (PHP family): hisJ (K7T73_14875).
(9) L-Histidinol <=> L-Histidinal. L-Histidinol + NAD+ <=> L-Histidinal + NADH + H+ (R03012, EC 1.1.1.23). Catalysed by histidinol dehydrogenase: hisD (K7T73_17170).
(10) L-Histidinal <=> L-Histidine. L-Histidinal + H2O + NAD+ <=> L-Histidine + NADH + H+ (R01163, EC 1.1.1.23). Catalysed by histidinol dehydrogenase: hisD.

Reaction sequence 3:
(1) GTP <=> 2,5-Diamino-6-(5-phospho-D-ribosylamino)pyrimidin-4(3H)-one. GTP + 4 H2O <=> Formate + 2,5-Diamino-6-(5-phospho-D-ribosylamino)pyrimidin-4(3H)-one + 2 Orthophosphate (R00425, EC 3.5.4.25). Catalysed by 3,4-dihydroxy 2-butanone 4-phosphate synthase / GTP cyclohydrolase II: K7T73_09270.
(2) 2,5-Diamino-6-(5-phospho-D-ribosylamino)pyrimidin-4(3H)-one <=> 5-Amino-6-(5'-phosphoribosylamino)uracil. 2,5-Diamino-6-(5-phospho-D-ribosylamino)pyrimidin-4(3H)-one + H2O <=> 5-Amino-6-(5'-phosphoribosylamino)uracil + Ammonia (R03459, EC 3.5.4.26). Catalysed by diaminohydroxyphosphoribosylaminopyrimidine deaminase / 5-amino-6-(5-phosphoribosylamino)uracil reductase: ribD (K7T73_09280).
(3) 5-Amino-6-(5'-phosphoribosylamino)uracil <=> 5-Amino-6-(5'-phospho-D-ribitylamino)uracil. 5-Amino-6-(5'-phospho-D-ribitylamino)uracil + NADP+ <=> 5-Amino-6-(5'-phosphoribosylamino)uracil + NADPH + H+ (R03458, EC 1.1.1.193). Catalysed by diaminohydroxyphosphoribosylaminopyrimidine deaminase / 5-amino-6-(5-phosphoribosylamino)uracil reductase: ribD.
(4) 5-Amino-6-(5'-phospho-D-ribitylamino)uracil <=> 5-Amino-6-(1-D-ribitylamino)uracil. 5-Amino-6-(5'-phospho-D-ribitylamino)uracil + H2O <=> 5-Amino-6-(1-D-ribitylamino)uracil + Orthophosphate (R07280, EC 3.1.3.104). Catalysed by 5-amino-6-(5-phospho-D-ribitylamino)uracil phosphatase: K7T73_04000.
(5) New starting compound: D-Ribulose 5-phosphate <=> L-3,4-Dihydroxybutan-2-one 4-phosphate. D-Ribulose 5-phosphate <=> L-3,4-Dihydroxybutan-2-one 4-phosphate + Formate (R07281, EC 4.1.99.12). Catalysed by 3,4-dihydroxy 2-butanone 4-phosphate synthase / GTP cyclohydrolase II: K7T73_09270.
(6) 5-Amino-6-(1-D-ribitylamino)uracil + L-3,4-Dihydroxybutan-2-one 4-phosphate <=> 6,7-Dimethyl-8-(D-ribityl)lumazine. 5-Amino-6-(1-D-ribitylamino)uracil + L-3,4-Dihydroxybutan-2-one 4-phosphate <=> 6,7-Dimethyl-8-(D-ribityl)lumazine + 2 H2O + Orthophosphate (R04457, EC 2.5.1.78). Catalysed by 6,7-dimethyl-8-ribityllumazine synthase: ribE (K7T73_09265).
(7) 6,7-Dimethyl-8-(D-ribityl)lumazine <=> Riboflavin. 2 6,7-Dimethyl-8-(D-ribityl)lumazine <=> Riboflavin + 5-Amino-6-(1-D-ribitylamino)uracil (R00066, EC 2.5.1.9). Catalysed by riboflavin synthase: ribE (K7T73_09275).
(8) Riboflavin <=> FMN. ATP + Riboflavin <=> ADP + FMN (R00549, EC 2.7.1.26). Catalysed by riboflavin kinase / FMN adenylyltransferase: K7T73_04810, ribF (K7T73_06445), K7T73_16285, K7T73_21245.
(9) FMN <=> FAD. ATP + FMN <=> Diphosphate + FAD (R00161, EC 2.7.7.2). Catalysed by riboflavin kinase / FMN adenylyltransferase: K7T73_04810, ribF, K7T73_16285, K7T73_21245.

Reaction sequence 4:
(1) Chorismate <=> Isochorismate (R01717, EC 5.4.4.2). Catalysed by menaquinone-specific isochorismate synthase: K7T73_15190.
(2) Isochorismate <=> 2-Succinyl-5-enolpyruvyl-6-hydroxy-3-cyclohexene-1-carboxylate. Isochorismate + 2-Oxoglutarate <=> 2-Succinyl-5-enolpyruvyl-6-hydroxy-3-cyclohexene-1-carboxylate + CO2 (R08165, EC 2.2.1.9). Catalysed by 2-succinyl-5-enolpyruvyl-6-hydroxy-3-cyclohexene-1-carboxylate synthase: menD (K7T73_15185).
(3) 2-Succinyl-5-enolpyruvyl-6-hydroxy-3-cyclohexene-1-carboxylate <=> (1R,6R)-6-Hydroxy-2-succinylcyclohexa-2,4-diene-1-carboxylate. 2-Succinyl-5-enolpyruvyl-6-hydroxy-3-cyclohexene-1-carboxylate <=> (1R,6R)-6-Hydroxy-2-succinylcyclohexa-2,4-diene-1-carboxylate + Pyruvate (R08166, EC 4.2.99.20). Catalysed by 2-succinyl-6-hydroxy-2,4-cyclohexadiene-1-carboxylate synthase: menH (K7T73_15180).
(4) (1R,6R)-6-Hydroxy-2-succinylcyclohexa-2,4-diene-1-carboxylate <=> 2-Succinylbenzoate. 2-Succinylbenzoate + H2O <=> (1R,6R)-6-Hydroxy-2-succinylcyclohexa-2,4-diene-1-carboxylate (R04031, EC 4.2.1.113). Catalysed by o-succinylbenzoate synthase: menC (K7T73_05095), menC (K7T73_19050).
(5) 2-Succinylbenzoate <=> 2-Succinylbenzoyl-CoA. ATP + 2-Succinylbenzoate + CoA <=> AMP + Diphosphate + 2-Succinylbenzoyl-CoA (R04030, EC 6.2.1.26). Catalysed by o-succinylbenzoate---CoA ligase: K7T73_15170.
(6) 2-Succinylbenzoyl-CoA <=> 1,4-Dihydroxy-2-naphthoyl-CoA. 2-Succinylbenzoyl-CoA <=> 1,4-Dihydroxy-2-naphthoyl-CoA + H2O (R07263, EC 4.1.3.36). Catalysed by naphthoate synthase: menB (K7T73_15175).
(7) 1,4-Dihydroxy-2-naphthoyl-CoA <=> 1,4-Dihydroxy-2-naphthoate. 1,4-Dihydroxy-2-naphthoyl-CoA + H2O <=> 1,4-Dihydroxy-2-naphthoate + CoA (R07262, EC 3.1.2.28). Catalysed by 1,4-dihydroxy-2-naphthoyl-CoA hydrolase: K7T73_15825.
(8) 1,4-Dihydroxy-2-naphthoate + all-trans-Polyprenyl diphosphate <=> Demethylmenaquinol. all-trans-Polyprenyl diphosphate + 1,4-Dihydroxy-2-naphthoate <=> Demethylmenaquinol + Diphosphate + CO2 (R10757, EC 2.5.1.74). Catalysed by 1,4-dihydroxy-2-naphthoate polyprenyltransferase: K7T73_03245.
(9) Demethylmenaquinol <=> Menaquinol. Demethylmenaquinol + S-Adenosyl-L-methionine <=> Menaquinol + S-Adenosyl-L-homocysteine (R09736, EC 2.1.1.163). Catalysed by demethylmenaquinone methyltransferase / 2-methoxy-6-polyprenyl-1,4-benzoquinol methylase: K7T73_11610.

Reaction sequence 5:
(1) D-Glyceraldehyde 3-phosphate + Pyruvate <=> 1-Deoxy-D-xylulose 5-phosphate. Pyruvate + D-Glyceraldehyde 3-phosphate <=> 1-Deoxy-D-xylulose 5-phosphate + CO2 (R05636, EC 2.2.1.7). Catalysed by 1-deoxy-D-xylulose-5-phosphate synthase: dxs (K7T73_12140).
(2) 1-Deoxy-D-xylulose 5-phosphate <=> 2-C-Methyl-D-erythritol 4-phosphate. 2-C-Methyl-D-erythritol 4-phosphate + NADP+ <=> 1-Deoxy-D-xylulose 5-phosphate + NADPH + H+ (R05688, EC 1.1.1.267). Catalysed by 1-deoxy-D-xylulose-5-phosphate reductoisomerase: dxr (K7T73_06385).
(3) 2-C-Methyl-D-erythritol 4-phosphate <=> 4-(Cytidine 5'-diphospho)-2-C-methyl-D-erythritol. 2-C-Methyl-D-erythritol 4-phosphate + CTP <=> 4-(Cytidine 5'-diphospho)-2-C-methyl-D-erythritol + Diphosphate (R05633, EC 2.7.7.60). Catalysed by 2-C-methyl-D-erythritol 4-phosphate cytidylyltransferase: ispD (K7T73_00545).
(4) 4-(Cytidine 5'-diphospho)-2-C-methyl-D-erythritol <=> 2-Phospho-4-(cytidine 5'-diphospho)-2-C-methyl-D-erythritol. 4-(Cytidine 5'-diphospho)-2-C-methyl-D-erythritol + ATP <=> 2-Phospho-4-(cytidine 5'-diphospho)-2-C-methyl-D-erythritol + ADP (R05634, EC 2.7.1.148). Catalysed by 4-diphosphocytidyl-2-C-methyl-D-erythritol kinase: ispE (K7T73_00265).
(5) 2-Phospho-4-(cytidine 5'-diphospho)-2-C-methyl-D-erythritol <=> 2-C-Methyl-D-erythritol 2,4-cyclodiphosphate. 2-Phospho-4-(cytidine 5'-diphospho)-2-C-methyl-D-erythritol <=> 2-C-Methyl-D-erythritol 2,4-cyclodiphosphate + CMP (R05637, EC 4.6.1.12). Catalysed by 2-C-methyl-D-erythritol 2,4-cyclodiphosphate synthase: ispF (K7T73_00550).
(6) 2-C-Methyl-D-erythritol 2,4-cyclodiphosphate <=> 1-Hydroxy-2-methyl-2-butenyl 4-diphosphate. 2-C-Methyl-D-erythritol 2,4-cyclodiphosphate + 2 Reduced ferredoxin <=> 1-Hydroxy-2-methyl-2-butenyl 4-diphosphate + H2O + 2 Oxidized ferredoxin (R08689, EC 1.17.7.1). Catalysed by (E)-4-hydroxy-3-methylbut-2-enyl-diphosphate synthase: ispG (K7T73_13285). Alternatively: 1-Hydroxy-2-methyl-2-butenyl 4-diphosphate + H2O + Oxidized flavodoxin <=> 2-C-Methyl-D-erythritol 2,4-cyclodiphosphate + Reduced flavodoxin (R10859, EC 1.17.7.3). Catalysed by (E)-4-hydroxy-3-methylbut-2-enyl-diphosphate synthase: ispG.
(7) 1-Hydroxy-2-methyl-2-butenyl 4-diphosphate <=> Isopentenyl diphosphate. 1-Hydroxy-2-methyl-2-butenyl 4-diphosphate + 2 Reduced ferredoxin + 2 H+ <=> Isopentenyl diphosphate + 2 Oxidized ferredoxin + H2O (R05884, EC 1.17.7.4). Catalysed by 4-hydroxy-3-methylbut-2-en-1-yl diphosphate reductase: K7T73_13340.
(8) Isopentenyl diphosphate <=> Dimethylallyl diphosphate (R01123, EC 5.3.3.2). Catalysed by isopentenyl-diphosphate Delta-isomerase: fni (K7T73_11660).

Reaction sequence 6:
(1) L-Aspartate <=> 4-Phospho-L-aspartate. ATP + L-Aspartate <=> ADP + 4-Phospho-L-aspartate (R00480, EC 2.7.2.4). Catalysed by aspartate kinase: dapG (K7T73_06485), K7T73_18135.
(2) 4-Phospho-L-aspartate <=> L-Aspartate 4-semialdehyde. L-Aspartate 4-semialdehyde + Orthophosphate + NADP+ <=> 4-Phospho-L-aspartate + NADPH + H+ (R02291, EC 1.2.1.11). Catalysed by aspartate-semialdehyde dehydrogenase: asd (K7T73_06480).
(3) L-Aspartate 4-semialdehyde <=> (2S,4S)-4-Hydroxy-2,3,4,5-tetrahydrodipicolinate. L-Aspartate 4-semialdehyde + Pyruvate <=> (2S,4S)-4-Hydroxy-2,3,4,5-tetrahydrodipicolinate + H2O (R10147, EC 4.3.3.7). Catalysed by 4-hydroxy-tetrahydrodipicolinate synthase: dapA (K7T73_06490), dapA (K7T73_10680), hpaI (K7T73_16310), dapA (K7T73_21155).
(4) (2S,4S)-4-Hydroxy-2,3,4,5-tetrahydrodipicolinate <=> 2,3,4,5-Tetrahydrodipicolinate. 2,3,4,5-Tetrahydrodipicolinate + NAD+ + H2O <=> (2S,4S)-4-Hydroxy-2,3,4,5-tetrahydrodipicolinate + NADH + H+ (R04198, EC 1.17.1.8). Catalysed by 4-hydroxy-tetrahydrodipicolinate reductase: dapB (K7T73_11505). Alternatively: 2,3,4,5-Tetrahydrodipicolinate + NADP+ + H2O <=> (2S,4S)-4-Hydroxy-2,3,4,5-tetrahydrodipicolinate + NADPH + H+ (R04199, EC 1.17.1.8). Catalysed by 4-hydroxy-tetrahydrodipicolinate reductase: dapB.
(5) 2,3,4,5-Tetrahydrodipicolinate <=> LL-2,6-Diaminoheptanedioate. LL-2,6-Diaminoheptanedioate + 2-Oxoglutarate <=> 2,3,4,5-Tetrahydrodipicolinate + L-Glutamate + H2O (R07613, EC 2.6.1.83). Catalysed by LL-diaminopimelate aminotransferase: K7T73_01575, K7T73_07940, K7T73_17615.
(6) LL-2,6-Diaminoheptanedioate <=> meso-2,6-Diaminoheptanedioate (R02735, EC 5.1.1.7). Catalysed by diaminopimelate epimerase: dapF (K7T73_09245).
(7) meso-2,6-Diaminoheptanedioate <=> L-Lysine. meso-2,6-Diaminoheptanedioate <=> L-Lysine + CO2 (R00451, EC 4.1.1.20). Catalysed by diaminopimelate decarboxylase: lysA (K7T73_11845).

Reaction sequence 7:
(1) L-Glutamyl-tRNA(Glu) <=> (S)-4-Amino-5-oxopentanoate. L-Glutamyl-tRNA(Glu) + NADPH + H+ <=> (S)-4-Amino-5-oxopentanoate + tRNA(Glu) + NADP+ (R04109, EC 1.2.1.70). Catalysed by glutamyl-tRNA reductase: hemA (K7T73_14140), hemA (K7T73_21055).
(2) (S)-4-Amino-5-oxopentanoate <=> 5-Aminolevulinate. 5-Aminolevulinate <=> (S)-4-Amino-5-oxopentanoate (R02272, EC 5.4.3.8). Catalysed by glutamate-1-semialdehyde 2,1-aminomutase: K7T73_03355, hemL (K7T73_14115).
(3) 5-Aminolevulinate <=> Porphobilinogen. 2 5-Aminolevulinate <=> Porphobilinogen + 2 H2O (R00036, EC 4.2.1.24). Catalysed by porphobilinogen synthase: hemB (K7T73_14120).
(4) Porphobilinogen <=> Hydroxymethylbilane. 4 Porphobilinogen + H2O <=> Hydroxymethylbilane + 4 Ammonia (R00084, EC 2.5.1.61). Catalysed by hydroxymethylbilane synthase: hemC (K7T73_14130).
(5) Hydroxymethylbilane <=> Uroporphyrinogen III. Hydroxymethylbilane <=> Uroporphyrinogen III + H2O (R03165, EC 4.2.1.75). Catalysed by uroporphyrinogen-III synthase: K7T73_05145, K7T73_14125.
(6) Uroporphyrinogen III <=> Precorrin 2. 2 S-Adenosyl-L-methionine + Uroporphyrinogen III <=> 2 S-Adenosyl-L-homocysteine + Precorrin 2 (R03194, EC 2.1.1.107). Catalysed by uroporphyrin-III C-methyltransferase: cobA (K7T73_08095), cobA (K7T73_09150).
(7) Precorrin 2 <=> Sirohydrochlorin. Precorrin 2 + NAD+ <=> Sirohydrochlorin + NADH + H+ (R03947, EC 1.3.1.76). Catalysed by precorrin-2 dehydrogenase: K7T73_08105, K7T73_09155.
(8) Sirohydrochlorin <=> Siroheme. Siroheme + 2 H+ <=> Fe2+ + Sirohydrochlorin (R02864, EC 4.99.1.4). Catalysed by sirohydrochlorin ferrochelatase: K7T73_08100.

Reaction sequence 8:
(1) Phosphoenolpyruvate + D-Erythrose 4-phosphate <=> 2-Dehydro-3-deoxy-D-arabino-heptonate 7-phosphate. Phosphoenolpyruvate + D-Erythrose 4-phosphate + H2O <=> 2-Dehydro-3-deoxy-D-arabino-heptonate 7-phosphate + Orthophosphate (R01826, EC 2.5.1.54). Catalysed by 3-deoxy-7-phosphoheptulonate synthase / chorismate mutase: K7T73_14940.
(2) 2-Dehydro-3-deoxy-D-arabino-heptonate 7-phosphate <=> 3-Dehydroquinate. 2-Dehydro-3-deoxy-D-arabino-heptonate 7-phosphate <=> 3-Dehydroquinate + Orthophosphate (R03083, EC 4.2.3.4). Catalysed by 3-dehydroquinate synthase: aroB (K7T73_11585).
(3) 3-Dehydroquinate <=> 3-Dehydroshikimate. 3-Dehydroquinate <=> 3-Dehydroshikimate + H2O (R03084, EC 4.2.1.10). Catalysed by 3-dehydroquinate dehydratase II: aroQ (K7T73_12235).
(4) 3-Dehydroshikimate <=> Shikimate. Shikimate + NADP+ <=> 3-Dehydroshikimate + NADPH + H+ (R02413, EC 1.1.1.25). Catalysed by shikimate dehydrogenase: aroE (K7T73_13600).
(5) Shikimate <=> Shikimate 3-phosphate. ATP + Shikimate <=> ADP + Shikimate 3-phosphate (R02412, EC 2.7.1.71). Catalysed by shikimate kinase: K7T73_18160.
(6) Shikimate 3-phosphate <=> 5-O-(1-Carboxyvinyl)-3-phosphoshikimate. Phosphoenolpyruvate + Shikimate 3-phosphate <=> Orthophosphate + 5-O-(1-Carboxyvinyl)-3-phosphoshikimate (R03460, EC 2.5.1.19). Catalysed by 3-phosphoshikimate 1-carboxyvinyltransferase: aroA (K7T73_11565).
(7) 5-O-(1-Carboxyvinyl)-3-phosphoshikimate <=> Chorismate. 5-O-(1-Carboxyvinyl)-3-phosphoshikimate <=> Chorismate + Orthophosphate (R01714, EC 4.2.3.5). Catalysed by chorismate synthase: aroC (K7T73_11590).

Reaction sequence 9:
(1) Chorismate <=> Anthranilate. Chorismate + Ammonia <=> Anthranilate + Pyruvate + H2O (R00985, EC 4.1.3.27). Catalysed by anthranilate synthase component I: trpE (K7T73_07820); anthranilate synthase/phosphoribosyltransferase: K7T73_07825. Alternatively: Chorismate + L-Glutamine <=> Anthranilate + Pyruvate + L-Glutamate (R00986, EC 4.1.3.27). Catalysed by anthranilate synthase component I: trpE; anthranilate synthase/phosphoribosyltransferase: K7T73_07825.
(2) Anthranilate <=> N-(5-Phospho-D-ribosyl)anthranilate. N-(5-Phospho-D-ribosyl)anthranilate + Diphosphate <=> Anthranilate + 5-Phospho-alpha-D-ribose 1-diphosphate (R01073, EC 2.4.2.18). Catalysed by anthranilate synthase/phosphoribosyltransferase: K7T73_07825.
(3) N-(5-Phospho-D-ribosyl)anthranilate <=> 1-(2-Carboxyphenylamino)-1-deoxy-D-ribulose 5-phosphate (R03509, EC 5.3.1.24). Catalysed by phosphoribosylanthranilate isomerase: K7T73_07835.
(4) 1-(2-Carboxyphenylamino)-1-deoxy-D-ribulose 5-phosphate <=> Indoleglycerol phosphate. 1-(2-Carboxyphenylamino)-1-deoxy-D-ribulose 5-phosphate <=> Indoleglycerol phosphate + CO2 + H2O (R03508, EC 4.1.1.48). Catalysed by indole-3-glycerol phosphate synthase: trpC (K7T73_07830).
(5) Indoleglycerol phosphate <=> L-Tryptophan. L-Serine + Indoleglycerol phosphate <=> L-Tryptophan + D-Glyceraldehyde 3-phosphate + H2O (R02722, EC 4.2.1.20). Catalysed by tryptophan synthase alpha chain: trpA (K7T73_07845); tryptophan synthase beta chain: trpB (K7T73_07840), trpB (K7T73_19125).

Reaction sequence 10:
(1) Acetyl-CoA + Oxaloacetate <=> Citrate. Citrate + CoA <=> Acetyl-CoA + H2O + Oxaloacetate (R00351, EC 2.3.3.1, 2.3.3.5). Catalysed by citrate synthase: citZ (K7T73_14680).
(2) Citrate <=> cis-Aconitate. Citrate <=> cis-Aconitate + H2O (R01325, EC 4.2.1.3). Catalysed by aconitate hydratase: K7T73_02175, acnA (K7T73_07370).
(3) cis-Aconitate <=> Isocitrate. Isocitrate <=> cis-Aconitate + H2O (R01900, EC 4.2.1.3). Catalysed by aconitate hydratase: K7T73_02175, acnA.
(4) Isocitrate <=> Glyoxylate. Isocitrate <=> Succinate + Glyoxylate (R00479, EC 4.1.3.1). Catalysed by isocitrate/methylisocitrate lyase: aceA (K7T73_02375).
(5) Acetyl-CoA + Glyoxylate <=> (S)-Malate. (S)-Malate + CoA <=> Acetyl-CoA + H2O + Glyoxylate (R00472, EC 2.3.3.9). Catalysed by malate synthase: K7T73_05200.
(6) (S)-Malate <=> Oxaloacetate. (S)-Malate + NAD+ <=> Oxaloacetate + NADH + H+ (R00342, EC 1.1.1.37). Catalysed by malate dehydrogenase: mdh (K7T73_14670), mdh (K7T73_18260).

Reaction sequence 11:
(1) L-Aspartate <=> 4-Phospho-L-aspartate. Reaction R00480 (dapG, K7T73_18135), as in step 1 of reaction sequence 6.
(2) 4-Phospho-L-aspartate <=> L-Aspartate 4-semialdehyde. Reaction R02291 (asd), as in step 2 of reaction sequence 6.
(3) L-Aspartate 4-semialdehyde <=> L-Homoserine. L-Homoserine + NAD+ <=> L-Aspartate 4-semialdehyde + NADH + H+ (R01773, EC 1.1.1.3). Catalysed by homoserine dehydrogenase: K7T73_07710. Alternatively: L-Homoserine + NADP+ <=> L-Aspartate 4-semialdehyde + NADPH + H+ (R01775, EC 1.1.1.3). Catalysed by homoserine dehydrogenase: K7T73_07710.
(4) L-Homoserine <=> O-Phospho-L-homoserine. ATP + L-Homoserine <=> ADP + O-Phospho-L-homoserine (R01771, EC 2.7.1.39). Catalysed by homoserine kinase: thrB (K7T73_07720).
(5) O-Phospho-L-homoserine <=> L-Threonine. O-Phospho-L-homoserine + H2O <=> L-Threonine + Orthophosphate (R01466, EC 4.2.3.1). Catalysed by threonine synthase: thrC (K7T73_07715).

Reaction sequence 12:
(1) L-Valine <=> 3-Methyl-2-oxobutanoic acid. Reaction R01214 (K7T73_08410), as in step 5 of reaction sequence 1.
(2) 3-Methyl-2-oxobutanoic acid <=> 2-Dehydropantoate. 5,10-Methylenetetrahydrofolate + 3-Methyl-2-oxobutanoic acid + H2O <=> Tetrahydrofolate + 2-Dehydropantoate (R01226, EC 2.1.2.11). Catalysed by 3-methyl-2-oxobutanoate hydroxymethyltransferase: panB (K7T73_11470).
(3) 2-Dehydropantoate <=> (R)-Pantoate. (R)-Pantoate + NADP+ <=> 2-Dehydropantoate + NADPH + H+ (R02472, EC 1.1.1.169). Catalysed by 2-dehydropantoate 2-reductase: K7T73_05730.
(4) New starting compound: L-Aspartate <=> beta-Alanine. L-Aspartate <=> beta-Alanine + CO2 (R00489, EC 4.1.1.11). Catalysed by aspartate 1-decarboxylase: K7T73_11460.
(5) (R)-Pantoate + beta-Alanine <=> Pantothenate. ATP + (R)-Pantoate + beta-Alanine <=> AMP + Diphosphate + Pantothenate (R02473, EC 6.3.2.1). Catalysed by pantoate--beta-alanine ligase: panC (K7T73_11465).

Reaction sequence 13:
(1) 3-Methyl-2-oxobutanoic acid + Acetyl-CoA <=> alpha-Isopropylmalate. alpha-Isopropylmalate + CoA <=> Acetyl-CoA + 3-Methyl-2-oxobutanoic acid + H2O (R01213, EC 2.3.3.13). Catalysed by 2-isopropylmalate synthase: K7T73_03720, K7T73_09605.
(2) alpha-Isopropylmalate <=> (2R,3S)-3-Isopropylmalate. alpha-Isopropylmalate <=> 2-Isopropylmaleate + H2O (R03968, EC 4.2.1.33). Catalysed by 3-isopropylmalate/(R)-2-methylmalate dehydratase large subunit: leuC (K7T73_03730); 3-isopropylmalate/(R)-2-methylmalate dehydratase small subunit: leuD (K7T73_03735). Then: (2R,3S)-3-Isopropylmalate <=> 2-Isopropylmaleate + H2O (R04001, EC 4.2.1.33). Catalysed by 3-isopropylmalate/(R)-2-methylmalate dehydratase large subunit: leuC; 3-isopropylmalate/(R)-2-methylmalate dehydratase small subunit: leuD.

This pathway is Biosynthesis of secondary metabolites - Pseudobacillus badius.
KEGG pathway bbad01110
Class: Pathway map
